CoA synthesis in Clostridium sp Marseille P299
Subsystem of AGORA2 Clostridium sp Marseille P299, a genome-scale metabolic model of Clostridium sp Marseille P299, version 2.01. It holds 7 reactions and 3 genes.

1. acyl-carrier protein synthase, EC 2.7.8.7
   apoprotein + CoA → acyl carrier protein + H+ + adenosine 3,5-bismonophosphate(4-)  (cytosol)

2. Pantothenate Kinase, EC 2.7.1.33
   ATP + (R)-Pantothenate → D-4-Phosphopantothenate + ADP + H+  (cytosol)
   Genes: BN4220_RS08085

3. Phosphopantothenate-Cysteine Ligase, EC 6.3.2.-, 6.3.2.5
   D-4-Phosphopantothenate + ATP + L-cysteine → N-((R)-4-Phosphopantothenoyl)-L-cysteine + AMP + H+ + Diphosphate  (cytosol)

4. Phosphopantothenoylcysteine Decarboxylase, EC 4.1.1.36
   N-((R)-4-Phosphopantothenoyl)-L-cysteine + H+ → CO2 + Pantetheine 4-phosphate  (cytosol)

5. Phosphopantetheine Adenylyltransferase (Ec 2.7.7.3)
   ATP + H+ + Pantetheine 4-phosphate → Dephospho-CoA + Diphosphate  (cytosol)
   Genes: BN4220_RS11250

6. Dephospho Coenzyme A Kinase, EC 2.7.1.24
   ATP + Dephospho-CoA → ADP + CoA + H+  (cytosol)
   Genes: BN4220_RS19375

7. ATP:Pantothenate 4-Phosphotransferase, EC 2.7.1.33
   ATP + pantetheine ⇌ ADP + H+ + Pantetheine 4-phosphate  (cytosol)
   Genes: BN4220_RS08085